One subsystem of AGORA2 Clostridioides difficile QCD 66c26, a genome-scale metabolic model of Clostridioides difficile QCD 66c26, version 2.01: 175 reactions and 54 genes (part 2 of 2).

89. isotetradecanoyl-Phosphatidylglycerophosphate phosphohydrolase, EC 3.1.3.27
   H2O + Phosphatidylglycerophosphate (12-methyltridecanoyl, iso-C14) => Phosphatidylglycerol (12-methyltridecanoyl, iso-C14) + phosphate  (cytosol)
   Genes: QAC_RS0213580

90. isopentadecanoyl-glycerol-3-phosphate O-acyltransferase, EC 2.3.1.15
   Glycerol 3-phosphate + H+ + fa3coa,Iso-C15:0 CoA Isopentadecanoyl-CoA => 1-isopentadecanoyl-sn-glycerol 3-phosphate (13-methyl-tetradecanoyl, iso-C15) + CoA  (cytosol)
   Genes: plsY [WP_003426957.1] or (QAC_RS0213285 and QAC_RS0205665)

91. isopentadecanoyl-1-acylglycerol-3-phosphate O-acyltransferase, EC 2.3.1.51
   1-isopentadecanoyl-sn-glycerol 3-phosphate (13-methyl-tetradecanoyl, iso-C15) + fa3coa,Iso-C15:0 CoA Isopentadecanoyl-CoA => CoA + H+ + 1,2-diisopentadecanoyl-sn-glycerol 3-phosphate (13-methyl-tetradecanoyl, iso-C15)  (cytosol)
   Genes: KNZ77_RS08985 [WP_003439452.1] or QAC_RS0208900 or QAC_RS0209390 or WP_009889659.1

92. isopentadecanoyl-phosphatidate cytidylyltransferase, EC 2.7.7.41
   CTP + H+ + 1,2-diisopentadecanoyl-sn-glycerol 3-phosphate (13-methyl-tetradecanoyl, iso-C15) => CDP-1,2-diisopentadecanoylglycerol (13-methyl-tetradecanoyl, iso-C15) + Diphosphate  (cytosol)
   Genes: QAC_RS0210800 or KNZ77_RS10455 [WP_003434000.1]

93. isopentadecanoyl-CDPdiacylglycerolsn-glycerol-3-phosphate 3-phosphatidyltransferase, EC 2.7.8.5
   CDP-1,2-diisopentadecanoylglycerol (13-methyl-tetradecanoyl, iso-C15) + Glycerol 3-phosphate => CMP + H+ + Phosphatidylglycerophosphate (13-methyltetradecanoyl, iso-C15)  (cytosol)
   Genes: QAC_RS0206455 or WP_009889106.1

94. isopentadecanoyl-Phosphatidylglycerophosphate phosphohydrolase, EC 3.1.3.27
   H2O + Phosphatidylglycerophosphate (13-methyltetradecanoyl, iso-C15) => Phosphatidylglycerol (13-methyltetradecanoyl, iso-C15) + phosphate  (cytosol)
   Genes: QAC_RS0213580

95. isohexadecanoyl-glycerol-3-phosphate O-acyltransferase, EC 2.3.1.15
   Glycerol 3-phosphate + H+ + fa6coa,Iso-C16:0 CoA Isohexadecanoyl-CoA => 1-isohexadecanoyl-sn-glycerol 3-phosphate (14-methyl-pentadecanoyl, iso-C16) + CoA  (cytosol)
   Genes: plsY [WP_003426957.1] or (QAC_RS0205665 and QAC_RS0213285)

96. isohexadecanoyl-1-acylglycerol-3-phosphate O-acyltransferase, EC 2.3.1.51
   1-isohexadecanoyl-sn-glycerol 3-phosphate (14-methyl-pentadecanoyl, iso-C16) + fa6coa,Iso-C16:0 CoA Isohexadecanoyl-CoA => CoA + H+ + 1,2-diisohexadecanoyl-sn-glycerol 3-phosphate (14-methyl-pentadecanoyl, iso-C16)  (cytosol)
   Genes: QAC_RS0208900 or KNZ77_RS08985 [WP_003439452.1] or QAC_RS0209390 or WP_009889659.1

97. isohexadecanoyl-phosphatidate cytidylyltransferase, EC 2.7.7.41
   CTP + H+ + 1,2-diisohexadecanoyl-sn-glycerol 3-phosphate (14-methyl-pentadecanoyl, iso-C16) => CDP-1,2-diisohexadecanoylglycerol (14-methyl-pentadecanoyl, iso-C16) + Diphosphate  (cytosol)
   Genes: QAC_RS0210800 or KNZ77_RS10455 [WP_003434000.1]

98. isohexadecanoyl-CDPdiacylglycerolsn-glycerol-3-phosphate 3-phosphatidyltransferase, EC 2.7.8.5
   CDP-1,2-diisohexadecanoylglycerol (14-methyl-pentadecanoyl, iso-C16) + Glycerol 3-phosphate => CMP + H+ + Phosphatidylglycerophosphate (14-methylpentadecanoyl, iso-C16)  (cytosol)
   Genes: WP_009889106.1 or QAC_RS0206455

99. isohexadecanoyl-Phosphatidylglycerophosphate phosphohydrolase, EC 3.1.3.27
   H2O + Phosphatidylglycerophosphate (14-methylpentadecanoyl, iso-C16) => Phosphatidylglycerol (14-methylpentadecanoyl, iso-C16) + phosphate  (cytosol)
   Genes: QAC_RS0213580

100. isoheptadecanoyl-glycerol-3-phosphate O-acyltransferase, EC 2.3.1.15
   Glycerol 3-phosphate + fa11coa, Iso-C17:0 CoA Isoheptadecanoyl-CoA => 1-isoheptadecanoyl-sn-glycerol 3-phosphate (15-methyl-hexadecanoyl, iso-C17) + CoA  (cytosol)
   Genes: plsY [WP_003426957.1] or (QAC_RS0205665 and QAC_RS0213285)

101. isoheptadecanoyl-1-acylglycerol-3-phosphate O-acyltransferase, EC 2.3.1.51
   1-isoheptadecanoyl-sn-glycerol 3-phosphate (15-methyl-hexadecanoyl, iso-C17) + fa11coa, Iso-C17:0 CoA Isoheptadecanoyl-CoA => CoA + 1,2-diisoheptadecanoyl-sn-glycerol 3-phosphate (15-methyl-hexadecanoyl, iso-C17)  (cytosol)
   Genes: KNZ77_RS08985 [WP_003439452.1] or QAC_RS0208900 or QAC_RS0209390 or WP_009889659.1

102. isoheptadecanoyl-phosphatidate cytidylyltransferase, EC 2.7.7.41
   CTP + H+ + 1,2-diisoheptadecanoyl-sn-glycerol 3-phosphate (15-methyl-hexadecanoyl, iso-C17) => CDP-1,2-diisoheptadecanoylglycerol (15-methyl-hexadecanoyl, iso-C17) + Diphosphate  (cytosol)
   Genes: QAC_RS0210800 or KNZ77_RS10455 [WP_003434000.1]

103. isoheptadecanoyl-CDPdiacylglycerolsn-glycerol-3-phosphate 3-phosphatidyltransferase, EC 2.7.8.5
   CDP-1,2-diisoheptadecanoylglycerol (15-methyl-hexadecanoyl, iso-C17) + Glycerol 3-phosphate => CMP + H+ + Phosphatidylglycerophosphate (15-methyl-hexadecanoyl, iso-C17)  (cytosol)
   Genes: QAC_RS0206455 or WP_009889106.1

104. isoheptadecanoyl-Phosphatidylglycerophosphate phosphohydrolase, EC 3.1.3.27
   H2O + Phosphatidylglycerophosphate (15-methyl-hexadecanoyl, iso-C17) => Phosphatidylglycerol (15-methyl-hexadecanoyl, iso-C17) + phosphate  (cytosol)
   Genes: QAC_RS0213580

105. isoheptadecanoyl-CDPdiacylglycerol-serine O-phosphatidyltransferase, EC 2.7.8.8
   CDP-1,2-diisoheptadecanoylglycerol (15-methyl-hexadecanoyl, iso-C17) + L-serine => CMP + H+ + Phosphatidylserine (15-methyl-hexadecanoyl, iso-C17)  (cytosol)

106. isoheptadecanoyl-phosphatidylserine decarboxylase, EC 4.1.1.65
   H+ + Phosphatidylserine (15-methyl-hexadecanoyl, iso-C17) => CO2 + Phosphatidylethanolamine (15-methyl-hexadecanoyl, iso-C17)  (cytosol)

107. glycerol-3-phosphate cytidylyltransferase, EC 2.7.7.39
   CTP + Glycerol 3-phosphate + H+ => CDPglycerol + Diphosphate  (cytosol)

108. Glycerol-3-Phosphate Dehydrogenase (NAD), EC 1.1.1.94
   Glycerol 3-phosphate + NAD+ <=> Dihydroxyacetone phosphate + H+ + NADH  (cytosol)
   Genes: QAC_RS0213280 or QAC_RS0213280

109. Acyl-CoA:glycerone-phosphate O-acyltransferase
   Acyl coenzyme A + Dihydroxyacetone phosphate <=> 1-acylglycerone 3-phosphate(2-) + CoA + H+  (cytosol)
   Genes: KNZ77_RS09025 [WP_003439436.1] or QAC_RS0209430

110. glycerol-3-phosphate dehydrogenase (NADP), EC 1.1.1.94
   Glycerol 3-phosphate + NADP+ => Dihydroxyacetone phosphate + H+ + NADPH  (cytosol)
   Genes: QAC_RS0213280 or QAC_RS0213280

111. glycerol-3-phosphate dehydrogenase (ubiquinone-8), EC 1.1.99.5
   Glycerol 3-phosphate + Ubiquinone-8 => Dihydroxyacetone phosphate + Ubiquinol-8  (cytosol)
   Genes: WP_009890854.1

112. glycerol 3 phosphate dehydrogenase FAD irreversible
   FAD + Glycerol 3-phosphate => Dihydroxyacetone phosphate + FADH2  (cytosol)
   Genes: WP_009890854.1

113. anteisopentadecanoyl-UDP-glucosyltransferase (monoglucosyl)
   1,2-Dianteisopentadecanoyl-sn-glycerol + UDPglucose <=> H+ + Monoglucosyl-1,2 dianteisopentadecanoylglycerol + UDP  (cytosol)
   Genes: QAC_RS0213775

114. anteisopentadecanoyl-UDP-glucosyltransferase (diglucosyl)
   Monoglucosyl-1,2 dianteisopentadecanoylglycerol + UDPglucose <=> Diglucosyl-1,2 dianteisopentadecanoylglycerol + H+ + UDP  (cytosol)
   Genes: QAC_RS0213775

115. Choline Phosphate Cytididyltransferase, EC 2.7.7.15
   choline phosphate(1-) + CTP + H+ => CDPcholine + Diphosphate  (cytosol)
   Genes: WP_032508350.1

116. CDPcholine:1-alkenyl-2-acylglycerol cholinephosphotransferase
   1-Alkenyl-2-acylglycerol + CDPcholine <=> Choline plasmalogen + CMP + H+  (cytosol)
   Genes: WP_009894014.1

117. Choline-Phosphate Cytidylyltransferase, EC 2.7.7.15
   CTP + H+ + N-Trimethyl-2-aminoethylphosphonate => CMP-N-trimethyl-2-aminoethylphosphonate + Diphosphate  (cytosol)
   Genes: WP_032508350.1

118. diacylglycerol kinase (n-C12:0), EC 2.7.1.107
   1,2-Diacyl-sn-glycerol (didodecanoyl, n-C12:0) + ATP => ADP + H+ + 1,2-didodecanoyl-sn-glycerol 3-phosphate  (cytosol)
   Genes: QAC_RS0212315 or KNZ77_RS11990 [WP_003416641.1]

119. diacylglycerol kinase (n-C14:0), EC 2.7.1.107
   1,2-Diacyl-sn-glycerol (ditetradecanoyl, n-C14:0) + ATP => ADP + H+ + 1,2-ditetradecanoyl-sn-glycerol 3-phosphate  (cytosol)
   Genes: QAC_RS0212315 or KNZ77_RS11990 [WP_003416641.1]

120. diacylglycerol kinase (n-C14:1), EC 2.7.1.107
   1,2-Diacyl-sn-glycerol (ditetradec-7-enoyl, n-C14:1) + ATP => ADP + H+ + 1,2-ditetradec-7-enoyl-sn-glycerol 3-phosphate  (cytosol)
   Genes: KNZ77_RS11990 [WP_003416641.1] or QAC_RS0212315

121. diacylglycerol kinase (n-C16:0), EC 2.7.1.107
   1,2-Diacyl-sn-glycerol (dihexadecanoyl, n-C16:0) + ATP => ADP + H+ + 1,2-dihexadecanoyl-sn-glycerol 3-phosphate  (cytosol)
   Genes: QAC_RS0212315 or KNZ77_RS11990 [WP_003416641.1]

122. diacylglycerol kinase (n-C16:1), EC 2.7.1.107
   1,2-Diacyl-sn-glycerol (dihexadec-9-enoyl, n-C16:1) + ATP => ADP + H+ + 1,2-dihexadec-9-enoyl-sn-glycerol 3-phosphate  (cytosol)
   Genes: QAC_RS0212315 or KNZ77_RS11990 [WP_003416641.1]

123. diacylglycerol kinase (n-C18:0), EC 2.7.1.107
   1,2-Diacyl-sn-glycerol (dioctadecanoyl, n-C18:0) + ATP => ADP + H+ + 1,2-dioctadecanoyl-sn-glycerol 3-phosphate  (cytosol)
   Genes: QAC_RS0212315 or KNZ77_RS11990 [WP_003416641.1]

124. diacylglycerol kinase (n-C18:1), EC 2.7.1.107
   1,2-Diacyl-sn-glycerol (dioctadec-11-enoyl, n-C18:1) + ATP => ADP + H+ + 1,2-dioctadec-11-enoyl-sn-glycerol 3-phosphate  (cytosol)
   Genes: KNZ77_RS11990 [WP_003416641.1] or QAC_RS0212315

125. Ethanolamine-Phosphate Cytidylyltransferase, EC 2.7.7.14
   (2-Aminoethyl)phosphonate + CTP + H+ => CMP-2-aminoethylphosphonate + Diphosphate  (cytosol)
   Genes: QAC_RS0212735

126. Glycerophosphodiester Phosphodiesterase (Glycerophosphocholine), EC 3.1.4.2, 3.1.4.46
   sn-Glycero-3-phosphocholine + H2O => Choline + Glycerol 3-phosphate + H+  (cytosol)
   Genes: QAC_RS0208615 or WP_009889194.1 or QAC_RS0206855 or WP_009893217.1

127. Choline dehydrogenase (NADP)
   Choline + NADP+ <=> betaine aldehyde + H+ + NADPH  (cytosol)
   Genes: QAC_RS0211775 or QAC_RS0214950 or WP_009888114.1 or QAC_RS0215470 or QAC_RS0202085 or WP_003440005.1 or QAC_RS0214740 or WP_009893327.1

128. anteisoheptadecanoyl-Diacylglycerol kinase, EC 2.7.1.107
   1,2-Dianteisoheptadecanoyl-sn-glycerol + ATP => ADP + H+ + 1,2-dianteisoheptadecanoyl-sn-glycerol 3-phosphate (14-methyl-hexadecanoyl, anteiso-C17)  (cytosol)
   Genes: QAC_RS0212315 or KNZ77_RS11990 [WP_003416641.1]

129. anteisopentadecanoyl-Diacylglycerol kinase, EC 2.7.1.107
   1,2-Dianteisopentadecanoyl-sn-glycerol + ATP => ADP + H+ + 1,2-dianteisopentadecanoyl-sn-glycerol 3-phosphate (12-methyl-tetradecanoyl, anteiso-C15)  (cytosol)
   Genes: KNZ77_RS11990 [WP_003416641.1] or QAC_RS0212315

130. isoheptadecanoyl-Diacylglycerol kinase, EC 2.7.1.107
   1,2-Diisoheptadecanoyl-sn-glycerol + ATP => ADP + H+ + 1,2-diisoheptadecanoyl-sn-glycerol 3-phosphate (15-methyl-hexadecanoyl, iso-C17)  (cytosol)
   Genes: QAC_RS0212315 or KNZ77_RS11990 [WP_003416641.1]

131. isohexadecanoyl-Diacylglycerol kinase, EC 2.7.1.107
   1,2-Diisohexadecanoyl-sn-glycerol + ATP => ADP + H+ + 1,2-diisohexadecanoyl-sn-glycerol 3-phosphate (14-methyl-pentadecanoyl, iso-C16)  (cytosol)
   Genes: QAC_RS0212315 or KNZ77_RS11990 [WP_003416641.1]

132. isopentadecanoyl-Diacylglycerol kinase, EC 2.7.1.107
   1,2-Diisopentadecanoyl-sn-glycerol + ATP => ADP + H+ + 1,2-diisopentadecanoyl-sn-glycerol 3-phosphate (13-methyl-tetradecanoyl, iso-C15)  (cytosol)
   Genes: KNZ77_RS11990 [WP_003416641.1] or QAC_RS0212315

133. isotetradecanoyl-Diacylglycerol kinase, EC 2.7.1.107
   1,2-Diisotetradecanoyl-sn-glycerol + ATP => ADP + H+ + 1,2-diisotetradecanoyl-sn-glycerol 3-phosphate (12-methyl-tridecanoyl, iso-C14)  (cytosol)
   Genes: QAC_RS0212315 or KNZ77_RS11990 [WP_003416641.1]

134. Lysolecithin 2,3-acylmutase
   2-Acyl-Sn-Glycero-3-Phosphocholine <=> lysophosphatidylcholine  (cytosol)
   Genes: QAC_RS0200925 or WP_009887954.1

135. Lysophospholipase L1 (2-acylglycerophosphoethanolamine, n-C12:0), EC 3.1.1.5
   1-Acyl-sn-glycero-3-phosphoethanolamine (n-C12:0) + H2O => laurate + sn-Glycero-3-phosphoethanolamine + H+  (cytosol)
   Genes: QAC_RS0208125 or QAC_RS0203035 or WP_009889231.1 or WP_009889460.1

136. Glycerophosphodiester phosphodiesterase (Glycerophosphoethanolamine), EC 3.1.4.46
   sn-Glycero-3-phosphoethanolamine + H2O => Ethanolamine + Glycerol 3-phosphate + H+  (cytosol)
   Genes: WP_009893217.1 or QAC_RS0206855 or QAC_RS0208615 or WP_009889194.1

137. Lysophospholipase L1 (2-acylglycerophosphoethanolamine, n-C14:0), EC 3.1.1.5
   1-Acyl-sn-glycero-3-phosphoethanolamine (n-C14:0) + H2O => sn-Glycero-3-phosphoethanolamine + H+ + tetradecanoate (n-C14:0)  (cytosol)
   Genes: WP_009889460.1 or WP_009889231.1 or QAC_RS0208125 or QAC_RS0203035

138. Lysophospholipase L1 (2-acylglycerophosphoethanolamine, n-C14:1), EC 3.1.1.5
   1-Acyl-sn-glycero-3-phosphoethanolamine (n-C14:1) + H2O => sn-Glycero-3-phosphoethanolamine + H+ + tetradecenoate (n-C14:1)  (cytosol)
   Genes: WP_009889231.1 or WP_009889460.1 or QAC_RS0203035 or QAC_RS0208125

139. Lysophospholipase L1 (2-acylglycerophosphoethanolamine, n-C16:0), EC 3.1.1.5
   1-Acyl-sn-glycero-3-phosphoethanolamine (n-C16:0) + H2O => sn-Glycero-3-phosphoethanolamine + H+ + Hexadecanoate (n-C16:0)  (cytosol)
   Genes: QAC_RS0208125 or QAC_RS0203035 or WP_009889460.1 or WP_009889231.1

140. Lysophospholipase L1 (2-acylglycerophosphoethanolamine, n-C16:1), EC 3.1.1.5
   1-Acyl-sn-glycero-3-phosphoethanolamine (n-C16:1) + H2O => sn-Glycero-3-phosphoethanolamine + H+ + Hexadecenoate (n-C16:1)  (cytosol)
   Genes: WP_009889231.1 or WP_009889460.1 or QAC_RS0203035 or QAC_RS0208125

141. Lysophospholipase L1 (2-acylglycerophosphoethanolamine, n-C18:0), EC 3.1.1.5
   1-Acyl-sn-glycero-3-phosphoethanolamine (n-C18:0) + H2O => sn-Glycero-3-phosphoethanolamine + H+ + octadecanoate (n-C18:0)  (cytosol)
   Genes: QAC_RS0203035 or QAC_RS0208125 or WP_009889460.1 or WP_009889231.1

142. Lysophospholipase L1 (2-acylglycerophosphoethanolamine, n-C18:1), EC 3.1.1.5
   1-Acyl-sn-glycero-3-phosphoethanolamine (n-C18:1) + H2O => sn-Glycero-3-phosphoethanolamine + H+ + octadecenoate (n-C18:1)  (cytosol)
   Genes: QAC_RS0203035 or QAC_RS0208125 or WP_009889231.1 or WP_009889460.1

143. Lysophospholipase L1 (2-acylglycerophosphoglycerol, n-C12:0), EC 3.1.1.5
   1-Acyl-sn-glycero-3-phosphoglycerol (n-C12:0) + H2O => laurate + Glycerophosphoglycerol + H+  (cytosol)
   Genes: QAC_RS0203035 or QAC_RS0208125 or WP_009889231.1 or WP_009889460.1

144. Glycerophosphodiester phosphodiesterase (Glycerophosphoglycerol), EC 3.1.4.46
   Glycerophosphoglycerol + H2O => Glycerol 3-phosphate + Glycerol + H+  (cytosol)
   Genes: WP_009893217.1 or QAC_RS0206855 or QAC_RS0208615 or WP_009889194.1

145. Lysophospholipase L1 (2-acylglycerophosphoglycerol, n-C14:0), EC 3.1.1.5
   1-Acyl-sn-glycero-3-phosphoglycerol (n-C14:0) + H2O => Glycerophosphoglycerol + H+ + tetradecanoate (n-C14:0)  (cytosol)
   Genes: WP_009889231.1 or WP_009889460.1 or QAC_RS0208125 or QAC_RS0203035

146. Lysophospholipase L1 (2-acylglycerophosphoglycerol, n-C14:1), EC 3.1.1.5
   1-Acyl-sn-glycero-3-phosphoglycerol (n-C14:1) + H2O => Glycerophosphoglycerol + H+ + tetradecenoate (n-C14:1)  (cytosol)
   Genes: QAC_RS0208125 or QAC_RS0203035 or WP_009889231.1 or WP_009889460.1

147. Lysophospholipase L1 (2-acylglycerophosphoglycerol, n-C16:0), EC 3.1.1.5
   1-Acyl-sn-glycero-3-phosphoglycerol (n-C16:0) + H2O => Glycerophosphoglycerol + H+ + Hexadecanoate (n-C16:0)  (cytosol)
   Genes: QAC_RS0203035 or QAC_RS0208125 or WP_009889231.1 or WP_009889460.1

148. Lysophospholipase L1 (2-acylglycerophosphoglycerol, n-C16:1), EC 3.1.1.5
   1-Acyl-sn-glycero-3-phosphoglycerol (n-C16:1) + H2O => Glycerophosphoglycerol + H+ + Hexadecenoate (n-C16:1)  (cytosol)
   Genes: QAC_RS0208125 or QAC_RS0203035 or WP_009889231.1 or WP_009889460.1

149. Lysophospholipase L1 (2-acylglycerophosphoglycerol, n-C18:0), EC 3.1.1.5
   1-Acyl-sn-glycero-3-phosphoglycerol (n-C18:0) + H2O => Glycerophosphoglycerol + H+ + octadecanoate (n-C18:0)  (cytosol)
   Genes: QAC_RS0203035 or QAC_RS0208125 or WP_009889460.1 or WP_009889231.1

150. Lysophospholipase L1 (2-acylglycerophosphoglycerol, n-C18:1), EC 3.1.1.5
   1-Acyl-sn-glycero-3-phosphoglycerol (n-C18:1) + H2O => Glycerophosphoglycerol + H+ + octadecenoate (n-C18:1)  (cytosol)
   Genes: WP_009889231.1 or WP_009889460.1 or QAC_RS0203035 or QAC_RS0208125

151. Lysophospholipase L2 (2-acylglycerophosphotidate, n-C12:0), EC 3.1.1.5
   2-dodecanoyl-sn-glycerol 3-phosphate + H2O => laurate + Glycerol 3-phosphate + 2 H+  (cytosol)
   Genes: QAC_RS0203035 or QAC_RS0208125 or WP_009889460.1 or WP_009889231.1

152. Lysophospholipase L2 (2-acylglycerophosphotidate, n-C14:0), EC 3.1.1.5
   2-tetradecanoyl-sn-glycerol 3-phosphate + H2O => Glycerol 3-phosphate + 2 H+ + tetradecanoate (n-C14:0)  (cytosol)
   Genes: WP_009889231.1 or WP_009889460.1 or QAC_RS0203035 or QAC_RS0208125

153. Lysophospholipase L2 (2-acylglycerophosphotidate, n-C14:1), EC 3.1.1.5
   2-tetradec-7-enoyl-sn-glycerol 3-phosphate + H2O => Glycerol 3-phosphate + 2 H+ + tetradecenoate (n-C14:1)  (cytosol)
   Genes: WP_009889231.1 or WP_009889460.1 or QAC_RS0203035 or QAC_RS0208125

154. Lysophospholipase L2 (2-acylglycerophosphotidate, n-C16:0), EC 3.1.1.5
   2-hexadecanoyl-sn-glycerol 3-phosphate + H2O => Glycerol 3-phosphate + 2 H+ + Hexadecanoate (n-C16:0)  (cytosol)
   Genes: QAC_RS0203035 or QAC_RS0208125 or WP_009889231.1 or WP_009889460.1

155. Lysophospholipase L2 (2-acylglycerophosphotidate, n-C16:1), EC 3.1.1.5
   2-hexadec-9-enoyl-sn-glycerol 3-phosphate + H2O => Glycerol 3-phosphate + 2 H+ + Hexadecenoate (n-C16:1)  (cytosol)
   Genes: QAC_RS0208125 or QAC_RS0203035 or WP_009889460.1 or WP_009889231.1

156. Lysophospholipase L2 (2-acylglycerophosphotidate, n-C18:0), EC 3.1.1.5
   2-octadecanoyl-sn-glycerol 3-phosphate + H2O => Glycerol 3-phosphate + 2 H+ + octadecanoate (n-C18:0)  (cytosol)
   Genes: QAC_RS0208125 or QAC_RS0203035 or WP_009889460.1 or WP_009889231.1

157. Lysophospholipase L2 (2-acylglycerophosphotidate, n-C18:1), EC 3.1.1.5
   2-octadec-11-enoyl-sn-glycerol 3-phosphate + H2O => Glycerol 3-phosphate + 2 H+ + octadecenoate (n-C18:1)  (cytosol)
   Genes: WP_009889231.1 or WP_009889460.1 or QAC_RS0208125 or QAC_RS0203035

158. Lysophospholipase L2 (2-acylglycerophosphoethanolamine, n-C12:0), EC 3.1.1.5
   2-Acyl-sn-glycero-3-phosphoethanolamine (n-C12:0) + H2O => laurate + sn-Glycero-3-phosphoethanolamine + H+  (cytosol)
   Genes: QAC_RS0208125 or QAC_RS0203035 or WP_009889460.1 or WP_009889231.1

159. Lysophospholipase L2 (2-acylglycerophosphoethanolamine, n-C14:0), EC 3.1.1.5
   2-Acyl-sn-glycero-3-phosphoethanolamine (n-C14:0) + H2O => sn-Glycero-3-phosphoethanolamine + H+ + tetradecanoate (n-C14:0)  (cytosol)
   Genes: WP_009889460.1 or WP_009889231.1 or QAC_RS0208125 or QAC_RS0203035

160. Lysophospholipase L2 (2-acylglycerophosphoethanolamine, n-C14:1), EC 3.1.1.5
   2-Acyl-sn-glycero-3-phosphoethanolamine (n-C14:1) + H2O => sn-Glycero-3-phosphoethanolamine + H+ + tetradecenoate (n-C14:1)  (cytosol)
   Genes: QAC_RS0208125 or QAC_RS0203035 or WP_009889231.1 or WP_009889460.1

161. Lysophospholipase L2 (2-acylglycerophosphoethanolamine, n-C16:0), EC 3.1.1.5
   2-Acyl-sn-glycero-3-phosphoethanolamine (n-C16:0) + H2O => sn-Glycero-3-phosphoethanolamine + H+ + Hexadecanoate (n-C16:0)  (cytosol)
   Genes: WP_009889460.1 or WP_009889231.1 or QAC_RS0203035 or QAC_RS0208125

162. Lysophospholipase L2 (2-acylglycerophosphoethanolamine, n-C16:1), EC 3.1.1.5
   2-Acyl-sn-glycero-3-phosphoethanolamine (n-C16:1) + H2O => sn-Glycero-3-phosphoethanolamine + H+ + Hexadecenoate (n-C16:1)  (cytosol)
   Genes: WP_009889460.1 or WP_009889231.1 or QAC_RS0208125 or QAC_RS0203035

163. Lysophospholipase L2 (2-acylglycerophosphoethanolamine, n-C18:0), EC 3.1.1.5
   2-Acyl-sn-glycero-3-phosphoethanolamine (n-C18:0) + H2O => sn-Glycero-3-phosphoethanolamine + H+ + octadecanoate (n-C18:0)  (cytosol)
   Genes: WP_009889460.1 or WP_009889231.1 or QAC_RS0203035 or QAC_RS0208125

164. Lysophospholipase L2 (2-acylglycerophosphoethanolamine, n-C18:1), EC 3.1.1.5
   2-Acyl-sn-glycero-3-phosphoethanolamine (n-C18:1) + H2O => sn-Glycero-3-phosphoethanolamine + H+ + octadecenoate (n-C18:1)  (cytosol)
   Genes: QAC_RS0208125 or QAC_RS0203035 or WP_009889460.1 or WP_009889231.1

165. Lysophospholipase L2 (2-acylglycerophosphoglycerol, n-C12:0), EC 3.1.1.5
   2-Acyl-sn-glycero-3-phosphoglycerol (n-C12:0) + H2O => laurate + Glycerophosphoglycerol + H+  (cytosol)
   Genes: QAC_RS0208125 or QAC_RS0203035 or WP_009889460.1 or WP_009889231.1

166. Lysophospholipase L2 (2-acylglycerophosphoglycerol, n-C14:0), EC 3.1.1.5
   2-Acyl-sn-glycero-3-phosphoglycerol (n-C14:0) + H2O => Glycerophosphoglycerol + H+ + tetradecanoate (n-C14:0)  (cytosol)
   Genes: QAC_RS0208125 or QAC_RS0203035 or WP_009889231.1 or WP_009889460.1

167. Lysophospholipase L2 (2-acylglycerophosphoglycerol, n-C14:1), EC 3.1.1.5
   2-Acyl-sn-glycero-3-phosphoglycerol (n-C14:1) + H2O => Glycerophosphoglycerol + H+ + tetradecenoate (n-C14:1)  (cytosol)
   Genes: QAC_RS0208125 or QAC_RS0203035 or WP_009889231.1 or WP_009889460.1

168. Lysophospholipase L2 (2-acylglycerophosphoglycerol, n-C16:0), EC 3.1.1.5
   2-Acyl-sn-glycero-3-phosphoglycerol (n-C16:0) + H2O => Glycerophosphoglycerol + H+ + Hexadecanoate (n-C16:0)  (cytosol)
   Genes: WP_009889231.1 or WP_009889460.1 or QAC_RS0208125 or QAC_RS0203035

169. Lysophospholipase L2 (2-acylglycerophosphoglycerol, n-C16:1), EC 3.1.1.5
   2-Acyl-sn-glycero-3-phosphoglycerol (n-C16:1) + H2O => Glycerophosphoglycerol + H+ + Hexadecenoate (n-C16:1)  (cytosol)
   Genes: WP_009889460.1 or WP_009889231.1 or QAC_RS0203035 or QAC_RS0208125

170. Lysophospholipase L2 (2-acylglycerophosphoglycerol, n-C18:0), EC 3.1.1.5
   2-Acyl-sn-glycero-3-phosphoglycerol (n-C18:0) + H2O => Glycerophosphoglycerol + H+ + octadecanoate (n-C18:0)  (cytosol)
   Genes: QAC_RS0208125 or QAC_RS0203035 or WP_009889460.1 or WP_009889231.1

171. Lysophospholipase L2 (2-acylglycerophosphoglycerol, n-C18:1), EC 3.1.1.5
   2-Acyl-sn-glycero-3-phosphoglycerol (n-C18:1) + H2O => Glycerophosphoglycerol + H+ + octadecenoate (n-C18:1)  (cytosol)
   Genes: WP_009889460.1 or WP_009889231.1 or QAC_RS0203035 or QAC_RS0208125

172. Phosphoethanolamine Cytidyltransferase, EC 2.7.7.14
   CTP + O-phosphonatoethanaminium(1-) + H+ => CDP-ethanolamine(1-) + Diphosphate  (cytosol)
   Genes: QAC_RS0212735

173. Alkyl Acylglycerol Phosphoethanolamine Transferase
   1-alkyl 2-acylglycerol + CDP-ethanolamine(1-) + H+ => 1-alkyl 2-acylglycerol 3-phosphoethanolamine + CMP + H2O  (cytosol)
   Genes: QAC_RS0213400 or WP_021359537.1

174. S-Adenosyl-L-Methionine:Ethanolamine-Phosphate N-Methyltransferase, EC 2.1.1.103
   S-Adenosyl-L-methionine + O-phosphonatoethanaminium(1-) <=> N-methylethanolaminium phosphate(1-) + S-Adenosyl-L-homocysteine + H+  (cytosol)
   Genes: WP_009891947.1

175. CTP:N-methylethanolamine-phosphate cytidylyltransferase
   N-methylethanolaminium phosphate(1-) + CTP + H+ <=> CDP-N-methylethanolamine + Diphosphate  (cytosol)
   Genes: WP_009892539.1 or QAC_RS0200510

Subsystem: Glycerophospholipid metabolism